One subsystem of Path2Models BMID000000141444, a genome-scale metabolic model of Bacteroides fragilis (strain ATCC 25285 / NCTC 9343): 15 reactions and 10 genes.
The model assigns no subsystems; reactions are grouped by the KEGG pathway of their KEGG reaction, so a group may be only a fragment of its pathway. Arrows are two-way because the pipeline did not curate directions.

1. Biotinyl-5'-AMP:apo-[carboxylase] ligase (AMP-forming), EC 6.3.4.10, 6.3.4.11, 6.3.4.15, 6.3.4.9
   H(+) + AMP + Holo-[carboxylase] <-> biotinyl-5'-AMP + Apo-[carboxylase]  (intracellular)
   Genes: BF0632
   KEGG R05145

2. biotin:CoA ligase (AMP-forming), EC 6.2.1.11, 6.3.4.10, 6.3.4.11, 6.3.4.15, 6.3.4.9
   H(+) + ATP + biotin <-> diphosphate(3-) + biotinyl-5'-AMP  (intracellular)
   Genes: BF0632
   KEGG R01074

3. 7,8-Diaminononanoate:carbon-dioxide cyclo-ligase, EC 6.3.3.3
   3 H(+) + dethiobiotin(1-) + ADP + phosphate <-> 7,8-diaminononanoate cation + CO(2) + ATP  (intracellular)
   Genes: BF1614
   KEGG R03182

4. 6-Carboxyhexanoyl-CoA:L-alanine C-carboxyhexanoyltransferase (decarboxylating), EC 2.3.1.47
   H(+) + L-alanine zwitterion + pimeloyl-CoA(5-) <-> 8-amino-7-oxononanoic acid zwitterion + CoA + CO(2)  (intracellular)
   Genes: BF1616 or BF2461
   KEGG R03210

5. S-Adenosyl-L-methionine:8-amino-7-oxononanoate aminotransferase, EC 2.6.1.62
   8-amino-7-oxononanoic acid zwitterion + S-adenosyl-L-methionine <-> 7,8-diaminononanoate cation + S-adenosyl-4-methylthio-2-oxobutanoate  (intracellular)
   Genes: BF1617
   KEGG R03231

6. RXN-11484.c, EC 2.3.1.47
   8-amino-7-oxononanoic acid zwitterion + CO(2) + holo-[acyl-carrier protein] <-> Pimelyl-[acyl-carrier protein] + L-alanine zwitterion  (intracellular)
   Genes: BF1616 or BF2461
   KEGG R10124

7. pimelyl-[acyl-carrier protein] methyl ester hydrolase, EC 3.1.1.85
   Pimelyl-[acyl-carrier protein] + methanol <-> Pimelyl-[acyl-carrier protein] methyl ester + H2O  (intracellular)
   Genes: BF1615
   KEGG R09725

8. pimelyl-[acyl-carrier protein]-methyl-ester:NADP+ oxidoreductase, EC 1.3.1.10
   H(+) + NADPH + Enoylpimeloyl-[acp] methyl ester <-> Pimelyl-[acyl-carrier protein] methyl ester + NADP(+)  (intracellular)
   Genes: BF0894
   KEGG R10122

9. 3-hydroxyglutaryl-[acp]-methyl-ester:NADP+ oxidoreductase, EC 1.1.1.100
   H(+) + NADPH + 3-Ketoglutaryl-[acp] methyl ester <-> NADP(+) + 3-Hydroxyglutaryl-[acp] methyl ester  (intracellular)
   Genes: BF3932
   KEGG R10116

10. glutaryl-[acp]-methyl-ester:NADP+ oxidoreductase, EC 1.3.1.10
   H(+) + NADPH + Enoylglutaryl-[acp] methyl ester <-> NADP(+) + Glutaryl-[acp] methyl ester  (intracellular)
   Genes: BF0894
   KEGG R10118

11. glutaryl-[acp]-methyl-ester:malonyl-[acyl-carrier protein] C-acyltransferase (decarboxylating), EC 2.3.1.179, 2.3.1.41
   CO(2) + holo-[acyl-carrier protein] + 3-Ketopimeloyl-[acp] methyl ester <-> carboxyacetyl-[acyl-carrier protein] + Glutaryl-[acp] methyl ester  (intracellular)
   Genes: BF0178
   KEGG R10119

12. S-adenosyl-L-methionine:malonyl-CoA O-methyltransferase, EC 2.1.1.197
   H(+) + S-adenosyl-L-homocysteine + Malonyl-[acp] methyl ester <-> S-adenosyl-L-methionine + carboxyacetyl-[acyl-carrier protein]  (intracellular)
   Genes: BF1615
   KEGG R09543

13. dethiobiotin:sulfur sulfurtransferase, EC 2.8.1.6
   2 H(+) + dethiobiotin(1-) + 2 S-adenosyl-L-methionine + 2 e(-) + a sulfur acceptor <-> biotin + 2 5'-deoxyadenosine + 2 L-methionine zwitterion  (intracellular)
   Genes: BF3663
   KEGG R01078

14. malonyl-[acyl-carrier protein]-methyl-ester:malonyl-[acyl-carrier protein] C-acyltransferase, EC 2.3.1.179, 2.3.1.41
   CO(2) + holo-[acyl-carrier protein] + 3-Ketoglutaryl-[acp] methyl ester <-> carboxyacetyl-[acyl-carrier protein] + Malonyl-[acp] methyl ester  (intracellular)
   Genes: BF0178
   KEGG R10115

15. 3-hydroxypimeloyl-[acp]-methyl-ester:NADP+ oxidoreductase, EC 1.1.1.100
   H(+) + NADPH + 3-Ketopimeloyl-[acp] methyl ester <-> NADP(+) + 3-Hydroxypimeloyl-[acp] methyl ester  (intracellular)
   Genes: BF3932
   KEGG R10120

Genes: BF0632, BF3663, BF1614, BF1617, BF1616, BF2461, BF1615, BF3932, BF0894, BF0178

Subsystem: Biotin metabolism